Transport, Outer Membrane Porin in an organism or community that the file does not name
Subsystem of SRR9274808.asm1 (Gibbons-Lab/2021_microbiome_course_data), a genome-scale metabolic model of an organism or community that the file does not name. It holds 62 reactions and 2 genes.
The model file names no subsystems; reactions are grouped by the subsystem or pathway that their identifiers have in BiGG, VMH, KEGG or MetaCyc, so a group may be only a fragment of its pathway.

reaction | equation | compartment | EC | gene rule | PMID
(R)-Propane-1,2-diol transport via diffusion (extracellular to periplasm) | (R)-Propane-1,2-diol [extracellular space] <=> (R)-Propane-1,2-diol [periplasm] | several | - | - | -
3AMP transport via diffusion (extracellular to periplasm) | 3 AMP [extracellular space] <=> 3 AMP [periplasm] | several | - | - | -
3CMP transport via diffusion (extracellular to periplasm) | 3 CMP [extracellular space] <=> 3 CMP [periplasm] | several | - | - | -
3GMP transport via diffusion (extracellular to periplasm) | Guanosine 3 phosphate [extracellular space] <=> Guanosine 3 phosphate [periplasm] | several | - | - | -
3UMP transport via diffusion (extracellular to periplasm) | 3 UMP [extracellular space] <=> 3 UMP [periplasm] | several | - | - | -
LalaDgluMdapDala (pentapeptide) transport via diffusion (extracellular to periplasm) | L-alanine-D-glutamate-meso-2,6-diaminoheptanedioate-D-alanine [extracellular space] <=> L-alanine-D-glutamate-meso-2,6-diaminoheptanedioate-D-alanine [periplasm] | several | - | - | -
5-Dehydro-D-gluconate transport via diffusion (extracellular to periplasm) | 5-Dehydro-D-gluconate [extracellular space] <=> 5-Dehydro-D-gluconate [periplasm] | several | - | - | -
4-aminobutyrate transport via diffusion (extracellular to periplasm) | 4-Aminobutanoate [extracellular space] <=> 4-Aminobutanoate [periplasm] | several | - | - | -
N-Acetyl-D-glucosamine transport via diffusion (extracellular to periplasm) | N-Acetyl-D-glucosamine [extracellular space] <=> N-Acetyl-D-glucosamine [periplasm] | several | - | - | -
Adenine transport via diffusion (extracellular to periplasm) | Adenine [extracellular space] <=> Adenine [periplasm] | several | - | - | -
L-alanine transport via diffusion (extracellular to periplasm) | L-Alanine [extracellular space] <=> L-Alanine [periplasm] | several | - | - | -
AMP transport via diffusion (extracellular to periplasm) | AMP [extracellular space] <=> AMP [periplasm] | several | - | - | -
GlcNAc-anhMurNAc transport via diffusion (extracellular to periplasm) | N-Acetyl-D-glucosamine(anhydrous)N-Acetylmuramic acid [extracellular space] <=> N-Acetyl-D-glucosamine(anhydrous)N-Acetylmuramic acid [periplasm] | several | - | - | -
L-aspartate transport via diffusion (extracellular to periplasm) | L-Aspartate [extracellular space] <=> L-Aspartate [periplasm] | several | - | - | -
Beta-alanine transport via diffusion (extracellular to periplasm) | Beta-Alanine [extracellular space] <=> Beta-Alanine [periplasm] | several | - | - | -
Cadmium (Cd+2) transport via diffusion (extracellular to periplasm) | Cadmium [extracellular space] <=> Cadmium [periplasm] | several | - | - | -
Choline transport via diffusion (extracellular to periplasm) | Choline [extracellular space] <=> Choline [periplasm] | several | - | - | -
Cellobiose transport transport via diffusion extracellular to periplasm | Cellobiose [extracellular space] <=> Cellobiose [periplasm] | several | - | - | -
CMP transport via diffusion (extracellular to periplasm) | CMP [extracellular space] <=> CMP [periplasm] | several | - | - | -
CO2 transport via diffusion (extracellular to periplasm) | CO2 [extracellular space] <=> CO2 [periplasm] | several | - | none (spontaneous) | -
D-serine transport via diffusion (extracellular to periplasm) | D-Serine [extracellular space] <=> D-Serine [periplasm] | several | - | - | -
Ethanolamine transport via diffusion (extracellular) | Ethanolamine [extracellular space] <=> Ethanolamine [periplasm] | several | - | - | -
Iron (II) transport via diffusion (extracellular to periplasm) | Fe2+ [extracellular space] <=> Fe2+ [periplasm] | several | - | k141_44_54 | -
D-glucose 1-phosphate transport via diffusion | D-Glucose 1-phosphate [extracellular space] <=> D-Glucose 1-phosphate [periplasm] | several | - | - | -
Glycero-3-phosphoethanolamine transport via diffusion (extracellular to periplasm) | Sn-Glycero-3-phosphoethanolamine [extracellular space] <=> Sn-Glycero-3-phosphoethanolamine [periplasm] | several | - | - | -
Glycerophoglycerol transport via diffusion (extracellular to periplasm) | Glycerophosphoglycerol [extracellular space] <=> Glycerophosphoglycerol [periplasm] | several | - | - | -
D-gluconate transport via diffusion (extracellular to periplasm) | D-Gluconate [extracellular space] <=> D-Gluconate [periplasm] | several | - | - | -
L-glutamine transport via diffusion (extracellular to periplasm) | L-Glutamine [extracellular space] <=> L-Glutamine [periplasm] | several | - | - | -
Glycerol-2-phosphate transport via diffusion (extracellular to periplasm) | Glycerol 2-phosphate [extracellular space] <=> Glycerol 2-phosphate [periplasm] | several | - | - | -
GMP transport via diffusion (extracellular to periplasm) | GMP [extracellular space] <=> GMP [periplasm] | several | - | - | -
Guanosine transport via diffusion (extracellular to periplasm) | Guanosine [extracellular space] <=> Guanosine [periplasm] | several | - | - | -
H2O transport via diffusion (extracellular to periplasm) | H2O [extracellular space] <=> H2O [periplasm] | several | - | none (spontaneous) | -
L-histidine transport via diffusion (extracellular to periplasm) | L-Histidine [extracellular space] <=> L-Histidine [periplasm] | several | - | - | -
L-idonate transport via diffusion (extracellular to periplasm) | L-Idonate [extracellular space] <=> L-Idonate [periplasm] | several | - | - | -
L-isoleucine transport via diffusion (extracellular to periplasm) | L-Isoleucine [extracellular space] <=> L-Isoleucine [periplasm] | several | - | - | -
L-leucine transport via diffusion (extracellular to periplasm) | L-Leucine [extracellular space] <=> L-Leucine [periplasm] | several | - | - | -
L-lysine transport via diffusion (extracellular to periplasm) | L-Lysine [extracellular space] <=> L-Lysine [periplasm] | several | - | - | -
Methanol transport via diffusion (extracellular to periplasm) | Methanol [extracellular space] <=> Methanol [periplasm] | several | - | none (spontaneous) | -
D-methionine transport via diffusion (extracellular to periplasm) | D-Methionine [extracellular space] <=> D-Methionine [periplasm] | several | - | - | -
L-methionine transport via diffusion (extracellular to periplasm) | L-Methionine [extracellular space] <=> L-Methionine [periplasm] | several | - | - | -
Magnesium (Mg+2) transport via diffusion (extracellular to periplasm) | Magnesium [extracellular space] <=> Magnesium [periplasm] | several | - | - | -
S-methyl-L-methionine transport via diffusion (extracellular to periplasm) | S-Methyl-L-methionine [extracellular space] <=> S-Methyl-L-methionine [periplasm] | several | - | - | -
Ammonia transport via diffusion (extracellular to periplasm) | Ammonium [extracellular space] <=> Ammonium [periplasm] | several | - | none (spontaneous) | -
Oxygen transport via diffusion (extracellular to periplasm) | O2 [extracellular space] <=> O2 [periplasm] | several | - | none (spontaneous) | -
Ornithine transport via diffusion (extracellular to periplasm) | Ornithine [extracellular space] <=> Ornithine [periplasm] | several | - | - | -
Phenethylacetaldehyde transport via diffusion (extracellular to periplasm) | Phenylacetaldehyde [extracellular space] <=> Phenylacetaldehyde [periplasm] | several | - | - | -
Phenethylamine transport via diffusion (extracellular to periplasm) | Phenethylamine [extracellular space] <=> Phenethylamine [periplasm] | several | - | - | -
Propionate transport via diffusion | Propionate (n-C3:0) [extracellular space] <=> Propionate (n-C3:0) [periplasm] | several | - | - | -
Phosphonate transport via diffusion (extracellular to periplasm) | Phosphonate [extracellular space] <=> Phosphonate [periplasm] | several | - | - | -
L-proline transport via diffusion (extracellular to periplasm) | L-Proline [extracellular space] <=> L-Proline [periplasm] | several | - | - | -
Phospho-L-serine transport via diffusion (extracellular to periplasm) | O-Phospho-L-serine [extracellular space] <=> O-Phospho-L-serine [periplasm] | several | - | - | -
Putrescine transport via diffusion (extracellular to periplasm) | Putrescine [extracellular space] <=> Putrescine [periplasm] | several | - | - | -
Ribose 5-phosphate transport via diffusion (extracellular to periplasm) | Alpha-D-Ribose 5-phosphate [extracellular space] <=> Alpha-D-Ribose 5-phosphate [periplasm] | several | - | - | -
Raffinose transport transport via diffusion extracellular to periplasm | Raffinose [extracellular space] <=> Raffinose [periplasm] | several | - | - | -
Shikimate transport via diffusion (extracellular to periplasm) | Shikimate [extracellular space] <=> Shikimate [periplasm] | several | - | - | -
Sulfite transport via diffusion (extracellular to periplasm) | Sulfite [extracellular space] <=> Sulfite [periplasm] | several | - | - | -
Sucrose transport transport via diffusion (extracellular to periplasm) | Sucrose [extracellular space] <=> Sucrose [periplasm] | several | - | - | -
Sucrose transport via permease | Sucrose [periplasm] => Sucrose [cytosol] | several | - | k141_23_228 | -
Phospho-L-threonine transport via diffusion (extracellular to periplasm) | L-Threonine O-3-phosphate [extracellular space] <=> L-Threonine O-3-phosphate [periplasm] | several | - | - | -
UMP transport via diffusion (extracellular to periplasm) | UMP [extracellular space] <=> UMP [periplasm] | several | - | - | -
Uric acid transport | Urate [extracellular space] <=> Urate [periplasm] | several | - | - | -
D-xylose transport via diffusion (extracellular to periplasm) | D-Xylose [extracellular space] <=> D-Xylose [periplasm] | several | - | - | -

Genes: k141_44_54, k141_23_228